AGORA2 Citrobacter sp KTE30: Vitamin B12 metabolism
Organism: Citrobacter sp KTE30
27 reactions and 18 genes.

1. Cobinamide adenyltransferase (CBIAT), EC 2.5.1.17
   ATP + Cobinamide + H+ <-> Adenosyl cobinamide + triphosphate(5-)  (cytosol)
   Genes: WC1_RS17005 or WC1_RS11830
   MetaNetX MNXR81868

2. Adenosyl cobinamide kinase (ADOCBIK), EC 2.7.1.156
   Adenosyl cobinamide + ATP -> Adenosyl cobinamide phosphate + ADP + H+  (cytosol)
   Genes: WC1_RS09905
   MetaNetX MNXR81559

3. Adenosyl cobinamide phosphate guanyltransferase (ACBIPGT), EC 2.7.1.156
   Adenosyl cobinamide phosphate + GTP + H+ -> Adenosine-GDP-cobinamide + Diphosphate  (cytosol)
   Genes: WC1_RS09905
   MetaNetX MNXR356

4. Adenosylcobalamin 5-phosphate synthase (ADOCBLS), EC 3.1.3.73
   Adenosine-GDP-cobinamide + N1-(alpha-D-ribosyl)-5,6-dimethylbenzimidazole -> Adenosylcobalamin + GMP + H+  (cytosol)
   Genes: WC1_RS09910
   MetaNetX MNXR81563

5. Adenosyl cobinamide kinase (GTP) (ADOCBIK2), EC 2.7.1.156
   Adenosyl cobinamide + GTP -> Adenosyl cobinamide phosphate + GDP + H+  (cytosol)
   Genes: WC1_RS09905
   MetaNetX MNXR85460

6. NADH cobIIalamin oxidoreductase (CBL2D), EC 1.16.1.4
   2 Cob(I)alamin + H+ + NAD+ <-> 2 Cob(II)alamin + NADH  (cytosol)
   Genes: WC1_RS09730
   MetaNetX MNXR84736

7. precorrin-8X methylmutase (CPC8MM), EC 5.4.1.2
   cobalt-precorrin 8 <-> Cobyrinate  (cytosol)
   Genes: WC1_RS09830
   MetaNetX MNXR82041

8. Oxygen Independent coproporphyrinogen-III oxidase (CPPPGO2), EC 1.3.99.22
   2 S-Adenosyl-L-methionine + Coproporphyrinogen III -> 2 CO2 + 2 5-Deoxyadenosine + 2 L-methionine + Protoporphyrinogen IX  (cytosol)
   Genes: WC1_RS00715
   MetaNetX MNXR1273

9. protoporphyrinogen oxidase (anaerobic) (PPPGO3), EC 1.3.3.4
   3 Fumarate + Protoporphyrinogen IX -> Protoporphyrin + 3 Succinate  (cytosol)
   Genes: WC1_RS00800
   MetaNetX MNXR69778

10. cob(I)yrinic acid a,c-diamide adenosyltransferase (CYRDAAT), EC 2.5.1.17
   ATP + Cob(I)yrinate a,c diamide + H+ -> Adenosyl cobyrinate diamide + triphosphate(5-)  (cytosol)
   Genes: WC1_RS11830 or WC1_RS17005
   MetaNetX MNXR82082

11. adenosylcobyric acid synthase (glutamine-hydrolysing) (ADCYRS), EC 6.3.5.10
   Adenosyl cobyrinate diamide + 4 ATP + 4 L-glutamine + 4 H2O -> adenosyl-cobyric acid + 4 ADP + 4 L-glutamate + 4 H+ + 4 phosphate  (cytosol)
   Genes: WC1_RS09900
   MetaNetX MNXR81554

12. adenosylcobinamide-phosphate synthase (ADCPS1), EC 6.3.1.10
   adenosyl-cobyric acid + 1-Aminopropan-2-ol + ATP -> Adenosyl cobinamide + ADP + H+ + phosphate  (cytosol)
   Genes: WC1_RS09825
   MetaNetX MNXR81553

13. adenosylcobinamide-phosphate synthase (ADCPS2), EC 6.3.1.10
   adenosyl-cobyric acid + D-1-Aminopropan-2-ol O-phosphate + ATP -> Adenosyl cobinamide phosphate + ADP + H+ + phosphate  (cytosol)
   Genes: WC1_RS09825
   MetaNetX MNXR469

14. precorrin-3B C17-methyltransferase (PC17M), EC 2.1.1.131
   S-Adenosyl-L-methionine + Precorrin 3B -> S-Adenosyl-L-homocysteine + 3 H+ + Precorrin 4  (cytosol)
   Genes: WC1_RS09860
   MetaNetX MNXR4114

15. S adenosyl L methionine precorrin 1 C methyltransferase (P1CM)
   S-Adenosyl-L-methionine + Precorrin 1 <-> S-Adenosyl-L-homocysteine + dihydrosirohydrochlorin  (cytosol)
   Genes: WC1_RS03045 or WC1_RS17015
   MetaNetX MNXR6043

16. S adenosyl L methionine uroporphyrinogen III C methyltransferase (UPP3MT3)
   S-Adenosyl-L-methionine + Uroporphyrinogen III <-> S-Adenosyl-L-homocysteine + H+ + Precorrin 1  (cytosol)
   Genes: WC1_RS03045 or WC1_RS17015
   MetaNetX MNXR5475

17. precorrin-2 C20-methyltransferase (PC20M), EC 2.1.1.130
   S-Adenosyl-L-methionine + dihydrosirohydrochlorin -> S-Adenosyl-L-homocysteine + H+ + Precorrin 3 A  (cytosol)
   Genes: WC1_RS09875
   MetaNetX MNXR4115

18. sirohydrochlorin dehydrogenase (NAD) (SHCHD2), EC 1.3.1.76, 2.1.1.107
   dihydrosirohydrochlorin + NAD+ -> H+ + NADH + sirohydrochlorin  (cytosol)
   MetaNetX MNXR69898

19. sirohydrochlorin cobaltochelatase, irreversible (SHCHCC2), EC 4.99.1.3
   Co2+ + sirohydrochlorin -> cobalt-precorrin 2 + H+  (cytosol)
   Genes: WC1_RS09870
   MetaNetX MNXR85382

20. precorrin-2 C20-methyltransferase (CPC2MT), EC 2.1.1.130
   S-Adenosyl-L-methionine + cobalt-precorrin 2 -> S-Adenosyl-L-homocysteine + cobalt-precorrin 3 + H+  (cytosol)
   Genes: WC1_RS09875
   MetaNetX MNXR82029

21. precorrin-3B C17-methyltransferase (CPC3MT), EC 2.1.1.131
   S-Adenosyl-L-methionine + cobalt-precorrin 3 -> S-Adenosyl-L-homocysteine + cobalt-precorrin 4  (cytosol)
   Genes: WC1_RS09860
   MetaNetX MNXR68567

22. precorrin-4 C11-methyltransferase (CPC4MT), EC 2.1.1.133
   S-Adenosyl-L-methionine + cobalt-precorrin 4 -> S-Adenosyl-L-homocysteine + cobalt-precorrin 5 + H+  (cytosol)
   Genes: WC1_RS09850
   MetaNetX MNXR68568

23. sirohydrochlorin ferrochelatase (SHCHF), EC 2.1.1.107, 1.3.1.76, 4.99.1.4
   Fe2+ + sirohydrochlorin -> 3 H+ + Siroheme  (cytosol)
   Genes: WC1_RS03045 or WC1_RS09870
   MetaNetX MNXR69900

24. precorrin-4 C11-methyltransferase (PC11M), EC 2.1.1.133
   S-Adenosyl-L-methionine + Precorrin 4 -> S-Adenosyl-L-homocysteine + H+ + Precorrin 5  (cytosol)
   Genes: WC1_RS09850
   MetaNetX MNXR4113

25. precorrin-8X methylmutase (PC8XM), EC 5.4.1.2
   H+ + Precorrin 8 -> Hydrogenobyrinate  (cytosol)
   Genes: WC1_RS09830
   MetaNetX MNXR83577

26. alpha-ribazole 5-phosphate phosphatase (RZ5PP), EC 3.1.3.-
   N1-(5-Phospho-alpha-D-ribosyl)-5,6-dimethylbenzimidazole + H2O -> phosphate + N1-(alpha-D-ribosyl)-5,6-dimethylbenzimidazole  (cytosol)
   Genes: WC1_RS17395
   MetaNetX MNXR4671

27. threonine-phosphate decarboxylase (THRPD), EC 4.1.1.81
   H+ + L-Threonine O-3-phosphate -> D-1-Aminopropan-2-ol O-phosphate + CO2  (cytosol)
   Genes: WC1_RS17390
   MetaNetX MNXR5061